Organism: Bos taurus
Category: Metabolite Pathway / Metabolic
Propagated by homology from SMP0039727

## Description
A triglyceride (TG, triacylglycerol, TAG, or triacylglyceride) is an ester derived from glycerol and three fatty acids. Triglycerides are the main constituents of body fat in humans and other animals, as well as vegetable fat. They are also present in the blood to enable the bidirectional transference of adipose fat and blood glucose from the liver, and are a major component of human skin oils. (Wikipedia) De novo biosynthesis of triglycerides is also known as the phosphatidic acid pathway, and it is mainly associated with the liver and adipose tissue. All membrane-localized enzymes are coloured dark green in the image. First, dihydroxyacetone phosphate (or glycerone phosphate) from glycolysis is used by the cytosolic enzyme glycerol-3-phosphate dehydrogenase [NAD(+)] to synthesize sn-glycerol 3-phosphate. Second, the mitochondrial outer membrane enzyme glycerol-3-phosphate acyltransferase esterifies an acyl-group to the sn-1 position of sn-glycerol 3-phosphate to form 1-acyl-sn-glycerol 3-phosphate (lysophosphatidic acid or LPA). The next three steps are localized to the endoplasmic reticulum membrane. The enzyme 1-acyl-sn-glycerol-3-phosphate acyltransferase converts LPA into phosphatidic acid (1,2-diacyl-sn-glycerol 3-phosphate) by esterifying an acyl-group to the sn-2 position of the glycerol backbone. Next, magnesium-dependent phosphatidate phosphatase catalyzes the conversion of phosphatidic acid into diacylglycerol. Last, the enzyme diacylglycerol O-acyltransferase synthesizes triacylglycerol from diacylglycerol and a fatty acyl-CoA.

## Reactions among these elements
1. Dihydroxyacetone phosphate + NADH => Glycerol 3-phosphate + NAD; enzyme: Glycerol-3-phosphate dehydrogenase [NAD(+)], cytoplasmic (GPD1)
2. Isononadecanoyl-CoA + Glycerol 3-phosphate => Coenzyme A + LysoPA(i-19:0/0:0); enzyme: Glycerol-3-phosphate acyltransferase (GNPAT), glycerol-3-phosphate acyltransferase
3. LysoPA(i-19:0/0:0) + Anteisopentacosanoyl-CoA => Coenzyme A + PA(i-19:0/a-25:0); enzyme: 1-Acyl-sn-glycerol-3-phosphate acyltransferase
4. PA(i-19:0/a-25:0) + Water => DG(i-19:0/a-25:0/0:0) + Phosphate; enzyme: Phosphatidate phosphatase
5. DG(i-19:0/a-25:0/0:0) + Isooctadecanoyl-CoA => TG(i-19:0/a-25:0/i-18:0) + Coenzyme A; enzyme: Diacylglycerol O-acyltransferase

## Proteins
Glycerol-3-phosphate dehydrogenase [NAD(+)], cytoplasmic (GPD1, Q5EA88)

## Metabolites
Anteisopentacosanoyl-CoA; Coenzyme A; DG(i-19:0/a-25:0/0:0); Dihydroxyacetone phosphate; Glycerol 3-phosphate; Hydrogen Ion; Isononadecanoyl-CoA; Isooctadecanoyl-CoA; LysoPA(i-19:0/0:0); NAD; NADH; PA(i-19:0/a-25:0); Phosphate; TG(i-19:0/a-25:0/i-18:0); Water

## References
PMID 16305752, PMID 16276094, PMID 11860120, PMID 19393038, PMID 11827942, PMID 12077321

Pathway: De Novo Triacylglycerol Biosynthesis TG(i-19:0/a-25:0/i-18:0) (SMP0163730, PW165399)